A KEGG organism pathway
Organism: Cryptotermes secundus (drywood termite) (Eukaryotes > Animals > Insects > other Insecta) (part 3 of 10)
Derived from the reference map by orthology, which does not show that the pathway is active here.

Reaction sequence 21
(4) dUMP <=> dTMP. dUMP + 5,10-Methylenetetrahydrofolate <=> Dihydrofolate + dTMP (R02101, EC 2.1.1.45). Catalysed by thymidylate synthase: 111862046.
(5) dTMP <=> dTDP. ATP + dTMP <=> ADP + dTDP (R02094, EC 2.7.4.9). Catalysed by dTMP kinase: 111865792.
(6) dTDP <=> dTTP. ATP + dTDP <=> ADP + dTTP (R02093, EC 2.7.4.6). Catalysed by nucleoside-diphosphate kinase: 111867484, nmdyn-D7, awd.

Reaction sequence 22
(1) IMP <=> Xanthosine 5'-phosphate. IMP + NAD+ + H2O <=> Xanthosine 5'-phosphate + NADH + H+ (R01130, EC 1.1.1.205). Catalysed by IMP dehydrogenase: ras (111870626).
(2) Xanthosine 5'-phosphate <=> GMP. ATP + Xanthosine 5'-phosphate + Ammonia <=> AMP + Diphosphate + GMP (R01230, EC 6.3.5.2). Catalysed by GMP synthase (glutamine-hydrolysing): bur (111864737). Alternatively: ATP + Xanthosine 5'-phosphate + L-Glutamine + H2O <=> AMP + Diphosphate + GMP + L-Glutamate (R01231, EC 6.3.5.2). Catalysed by GMP synthase (glutamine-hydrolysing): bur.
(3) GMP <=> GDP. ATP + GMP <=> ADP + GDP (R00332, EC 2.7.4.8). Catalysed by guanylate kinase: 111874298.
(4) GDP <=> GTP. ATP + GDP <=> ADP + GTP (R00330, EC 2.7.4.6). Catalysed by nucleoside-diphosphate kinase: 111867484, nmdyn-D7, awd.

Reaction sequence 23
(1) UMP <=> UDP. ATP + UMP <=> ADP + UDP (R00158, EC 2.7.4.14). Catalysed by UMP-CMP kinase: 111872856.
(2) UDP <=> UTP. ATP + UDP <=> ADP + UTP (R00156, EC 2.7.4.6). Catalysed by nucleoside-diphosphate kinase: 111867484, nmdyn-D7, awd.
(3) UTP <=> CTP. ATP + UTP + Ammonia <=> ADP + Orthophosphate + CTP (R00571, EC 6.3.4.2). Catalysed by CTP synthase: Ctps (111874608). Alternatively: ATP + UTP + L-Glutamine + H2O <=> ADP + Orthophosphate + CTP + L-Glutamate (R00573, EC 6.3.4.2). Catalysed by CTP synthase: Ctps.
(4) CTP <=> CDP. ATP + CDP <=> ADP + CTP (R00570, EC 2.7.4.6). Catalysed by nucleoside-diphosphate kinase: 111867484, nmdyn-D7, awd.

Reaction sequence 24
(1) Tetrahydrofolate <=> 5,10-Methylenetetrahydrofolate. 5,10-Methylenetetrahydrofolate + Glycine + H2O <=> Tetrahydrofolate + L-Serine (R00945, EC 2.1.2.1). Catalysed by glycine hydroxymethyltransferase: 111871222, Shmt (111873119).
(2) 5,10-Methylenetetrahydrofolate <=> 5,10-Methenyltetrahydrofolate. 5,10-Methylenetetrahydrofolate + NADP+ <=> 5,10-Methenyltetrahydrofolate + NADPH (R01220, EC 1.5.1.5). Catalysed by methylenetetrahydrofolate dehydrogenase (NADP+) / methenyltetrahydrofolate cyclohydrolase / formyltetrahydrofolate synthetase: 111863838. Alternatively: 5,10-Methylenetetrahydrofolate + NAD+ <=> 5,10-Methenyltetrahydrofolate + NADH (R01218, EC 1.5.1.15). Catalysed by methylenetetrahydrofolate dehydrogenase(NAD+) / 5,10-methenyltetrahydrofolate cyclohydrolase: Nmdmc (111874700).
(3) 5,10-Methenyltetrahydrofolate <=> 10-Formyltetrahydrofolate. 5,10-Methenyltetrahydrofolate + H2O <=> 10-Formyltetrahydrofolate + H+ (R01655, EC 3.5.4.9). Catalysed by methylenetetrahydrofolate dehydrogenase (NADP+) / methenyltetrahydrofolate cyclohydrolase / formyltetrahydrofolate synthetase: 111863838; methylenetetrahydrofolate dehydrogenase(NAD+) / 5,10-methenyltetrahydrofolate cyclohydrolase: Nmdmc.
(4) 10-Formyltetrahydrofolate <=> Tetrahydrofolate. Tetrahydrofolate + Formate + ATP <=> ADP + Orthophosphate + 10-Formyltetrahydrofolate (R00943, EC 6.3.4.3). Catalysed by methylenetetrahydrofolate dehydrogenase (NADP+) / methenyltetrahydrofolate cyclohydrolase / formyltetrahydrofolate synthetase: 111863838.

Reaction sequence 25
(1) Pantothenate <=> D-4'-Phosphopantothenate. ATP + Pantothenate <=> ADP + D-4'-Phosphopantothenate (R03018, EC 2.7.1.33). Catalysed by type II pantothenate kinase: fbl (111865722).
(2) D-4'-Phosphopantothenate <=> (R)-4'-Phosphopantothenoyl-L-cysteine. ATP + D-4'-Phosphopantothenate + L-Cysteine <=> AMP + Diphosphate + (R)-4'-Phosphopantothenoyl-L-cysteine (R04230, EC 6.3.2.51). Catalysed by phosphopantothenate---cysteine ligase (ATP): Ppcs (111871309).
(3) (R)-4'-Phosphopantothenoyl-L-cysteine <=> Pantetheine 4'-phosphate. (R)-4'-Phosphopantothenoyl-L-cysteine <=> Pantetheine 4'-phosphate + CO2 (R03269, EC 4.1.1.36). Catalysed by phosphopantothenoylcysteine decarboxylase: Ppcdc (111866278).
(4) Pantetheine 4'-phosphate <=> Dephospho-CoA. ATP + Pantetheine 4'-phosphate <=> Diphosphate + Dephospho-CoA (R03035, EC 2.7.7.3). Catalysed by phosphopantetheine adenylyltransferase / dephospho-CoA kinase: Ppat-Dpck (111862971).
(5) Dephospho-CoA <=> CoA. ATP + Dephospho-CoA <=> ADP + CoA (R00130, EC 2.7.1.24). Catalysed by phosphopantetheine adenylyltransferase / dephospho-CoA kinase: Ppat-Dpck.

Reaction sequence 26
(1) Palmitoyl-CoA <=> 3-Dehydrosphinganine. Palmitoyl-CoA + L-Serine <=> 3-Dehydrosphinganine + CoA + CO2 (R01281, EC 2.3.1.50). Catalysed by serine palmitoyltransferase: lace (111867329), Spt-I (111869522).
(2) 3-Dehydrosphinganine <=> Sphinganine. Sphinganine + NADP+ <=> 3-Dehydrosphinganine + NADPH + H+ (R02978, EC 1.1.1.102). Catalysed by 3-dehydrosphinganine reductase: Kdsr (111863053).
(3) Sphinganine <=> Dihydroceramide. Acyl-CoA + Sphinganine <=> CoA + Dihydroceramide (R06517, EC 2.3.1.291). Catalysed by sphingoid base N-palmitoyltransferase: 111864128.
(4) Dihydroceramide <=> N-Acylsphingosine. Dihydroceramide + 2 Ferrocytochrome b5 + Oxygen + 2 H+ <=> N-Acylsphingosine + 2 Ferricytochrome b5 + 2 H2O (R06519, EC 1.14.19.17). Catalysed by sphingolipid 4-desaturase/C4-monooxygenase: ifc (111873095).
(5) N-Acylsphingosine <=> Sphingosine. N-Acylsphingosine + H2O <=> Fatty acid + Sphingosine (R01494, EC 3.5.1.23). Catalysed by alkaline ceramidase: bwa (111871468); neutral ceramidase: 111872783.

Reaction sequence 27
(1) (Glc)3 (GlcNAc)2 (Man)9 (Asn)1 <=> (Glc)2 (GlcNAc)2 (Man)9 (Asn)1. H2O + G00009 <=> beta-D-Glucose + G00171 (R05979, EC 3.2.1.106). Catalysed by mannosyl-oligosaccharide glucosidase: GCS1 (111875707).
(2) (Glc)2 (GlcNAc)2 (Man)9 (Asn)1 <=> (Glc)1 (GlcNAc)2 (Man)9 (Asn)1. H2O + G00171 <=> D-Glucose + G00010 (R05980, EC 3.2.1.207). Catalysed by mannosyl-oligosaccharide alpha-1,3-glucosidase: GCS2alpha (111865949).
(3) (Glc)1 (GlcNAc)2 (Man)9 (Asn)1 <=> (GlcNAc)2 (Man)9 (Asn)1. H2O + G00010 <=> D-Glucose + G00011 (R05981, EC 3.2.1.207). Catalysed by mannosyl-oligosaccharide alpha-1,3-glucosidase: GCS2alpha.
(4) (GlcNAc)2 (Man)9 (Asn)1 <=> (GlcNAc)2 (Man)8 (Asn)1. H2O + G00011 <=> D-Mannose + G10694 (R06722, EC 3.2.1.209). Catalysed by endoplasmic reticulum Man9GlcNAc2 1,2-alpha-mannosidase: alpha-Man-Ib (111873921).
(5) (GlcNAc)2 (Man)8 (Asn)1 <=> (GlcNAc)2 (Man)5 (Asn)1. G10694 + 3 H2O <=> G00012 + 3 D-Mannose (R12479, EC 3.2.1.113). Catalysed by mannosyl-oligosaccharide alpha-1,2-mannosidase: 111867012.

Reaction sequence 28
(1) GTP <=> (8S)-3',8-Cyclo-7,8-dihydroguanosine 5'-triphosphate. GTP + S-Adenosyl-L-methionine + Reduced acceptor <=> (8S)-3',8-Cyclo-7,8-dihydroguanosine 5'-triphosphate + 5'-Deoxyadenosine + L-Methionine + Acceptor (R09394, EC 4.1.99.22). Catalysed by GTP 3',8-cyclase / cyclic pyranopterin monophosphate synthase: Mocs1 (111865540).
(2) (8S)-3',8-Cyclo-7,8-dihydroguanosine 5'-triphosphate <=> Precursor Z. (8S)-3',8-Cyclo-7,8-dihydroguanosine 5'-triphosphate + H2O <=> Precursor Z + Diphosphate (R11372, EC 4.6.1.17). Catalysed by GTP 3',8-cyclase / cyclic pyranopterin monophosphate synthase: Mocs1.
(3) Precursor Z <=> Molybdopterin. Precursor Z + 2 Thiocarboxy-[sulfur-carrier protein] <=> Molybdopterin + 2 Sulfur-carrier protein (R09395, EC 2.8.1.12). Catalysed by molybdopterin synthase catalytic subunit: Mocs2B (111863843).
(4) Molybdopterin <=> Adenylated molybdopterin. ATP + Molybdopterin <=> Diphosphate + Adenylated molybdopterin (R09726, EC 2.7.7.75). Catalysed by gephyrin: 111861849, 111869865.
(5) Adenylated molybdopterin <=> Molybdoenzyme molybdenum cofactor. Adenylated molybdopterin + Molybdate <=> Molybdoenzyme molybdenum cofactor + AMP + H2O (R09735, EC 2.10.1.1). Catalysed by gephyrin: 111861849, 111869865.

Reaction sequence 29
(1) GMP <=> Guanosine. GMP + H2O <=> Guanosine + Orthophosphate (R01227, EC 3.1.3.5). Catalysed by 5'-nucleotidase: 111866657, Nt5b; 5'-nucleotidase: 111875565.
(2) Guanosine <=> Guanine. Guanosine + Orthophosphate <=> Guanine + alpha-D-Ribose 1-phosphate (R02147, EC 2.4.2.1). Catalysed by purine-nucleoside phosphorylase: 111867620, 111867639.
(3) Guanine <=> Xanthine. Guanine + H2O <=> Xanthine + Ammonia (R01676, EC 3.5.4.3). Catalysed by guanine deaminase: 111871224, 111871313.
(4) Xanthine <=> Urate. Reaction R02103 (ry, 111863409, 111871103), as in step 7 of reaction sequence 11. Alternatively: Reaction R02107 (ry, 111863409, 111871103), as in step 7 of reaction sequence 11.

Reaction sequence 30
(1) L-Methionine <=> S-Adenosyl-L-methionine. Orthophosphate + Diphosphate + S-Adenosyl-L-methionine <=> ATP + L-Methionine + H2O (R00177, EC 2.5.1.6). Catalysed by S-adenosylmethionine synthetase: 111868636, Sam-S (111875516).
(2) S-Adenosyl-L-methionine <=> S-Adenosyl-L-homocysteine. S-Adenosyl-L-methionine + DNA cytosine <=> S-Adenosyl-L-homocysteine + 5-Methylcytosine in DNA (R04858, EC 2.1.1.37). Catalysed by DNA (cytosine-5)-methyltransferase 1: 111866393.
(3) S-Adenosyl-L-homocysteine <=> L-Homocysteine. S-Adenosyl-L-homocysteine + H2O <=> Adenosine + L-Homocysteine (R00192, EC 3.13.2.1). Catalysed by adenosylhomocysteinase: 111863411, Ahcy (111869883).
(4) L-Serine + L-Homocysteine <=> L-Cystathionine. L-Serine + L-Homocysteine <=> L-Cystathionine + H2O (R01290, EC 4.2.1.22). Catalysed by cystathionine beta-synthase: 111870467.

Reaction sequence 31
(1) IMP <=> N6-(1,2-Dicarboxyethyl)-AMP. GTP + IMP + L-Aspartate <=> GDP + Orthophosphate + N6-(1,2-Dicarboxyethyl)-AMP (R01135, EC 6.3.4.4). Catalysed by adenylosuccinate synthase: Adss (111863055).
(2) N6-(1,2-Dicarboxyethyl)-AMP <=> AMP. N6-(1,2-Dicarboxyethyl)-AMP <=> Fumarate + AMP (R01083, EC 4.3.2.2). Catalysed by adenylosuccinate lyase: Adsl.
(3) AMP => ADP. ATP + AMP <=> 2 ADP (R00127, EC 2.7.4.3). Catalysed by adenylate kinase: Ak1 (111865031), Ak2 (111867230); adenylate kinase: Ak6 (111863562). Alternatively: Nucleoside triphosphate + AMP <=> NDP + ADP (R00333, EC 2.7.4.10). Catalysed by nucleoside-triphosphate--adenylate kinase: Ak3 (111872685).
(4) ADP <=> ATP. ATP + NDP <=> ADP + Nucleoside triphosphate (R00331, EC 2.7.4.6). Catalysed by nucleoside-diphosphate kinase: 111867484, nmdyn-D7, awd.

Reaction sequence 32
(1) 1-Phosphatidyl-D-myo-inositol <=> 1-Phosphatidyl-1D-myo-inositol 4-phosphate. ATP + 1-Phosphatidyl-D-myo-inositol <=> ADP + 1-Phosphatidyl-1D-myo-inositol 4-phosphate (R03361, EC 2.7.1.67). Catalysed by phosphatidylinositol 4-kinase A: Pi4KIIIalpha (111864351); phosphatidylinositol 4-kinase type 2: Pi4KIIalpha (111866714); phosphatidylinositol 4-kinase B: fwd (111874380).
(2) 1-Phosphatidyl-1D-myo-inositol 4-phosphate <=> 1-Phosphatidyl-D-myo-inositol 4,5-bisphosphate. ATP + 1-Phosphatidyl-1D-myo-inositol 4-phosphate <=> ADP + 1-Phosphatidyl-D-myo-inositol 4,5-bisphosphate (R03469, EC 2.7.1.68). Catalysed by 1-phosphatidylinositol-4-phosphate 5-kinase: 111869729.
(3) 1-Phosphatidyl-D-myo-inositol 4,5-bisphosphate <=> D-myo-Inositol 1,4,5-trisphosphate. 1-Phosphatidyl-D-myo-inositol 4,5-bisphosphate + H2O <=> D-myo-Inositol 1,4,5-trisphosphate + 1,2-Diacyl-sn-glycerol (R03435, EC 3.1.4.11). Catalysed by phosphatidylinositol phospholipase C, gamma-1: sl (111866231); phosphatidylinositol phospholipase C, delta: 111863970; phosphatidylinositol phospholipase C, beta: norpA (111862257), Plc21C (111869182); phosphatidylinositol phospholipase C, epsilon: 111863042.
(4) D-myo-Inositol 1,4,5-trisphosphate <=> 1D-myo-Inositol 1,3,4,5-tetrakisphosphate. ATP + D-myo-Inositol 1,4,5-trisphosphate <=> ADP + 1D-myo-Inositol 1,3,4,5-tetrakisphosphate (R03433, EC 2.7.1.127). Catalysed by 1D-myo-inositol-triphosphate 3-kinase: IP3K1 (111864674), 111869848.

Reaction sequence 33
(1) [Protein]-L-serine <=> (Xyl)1 (Ser)1. UDP-D-xylose + [Protein]-L-serine <=> UDP + G00154 (R05925, EC 2.4.2.26). Catalysed by protein xylosyltransferase: oxt (111872948).
(2) (Xyl)1 (Ser)1 <=> (Gal)1 (Xyl)1 (Ser)1. UDP-D-galactose + G00154 <=> UDP + G00155 (R05926, EC 2.4.1.133). Catalysed by xylosylprotein 4-beta-galactosyltransferase: beta4GalT7 (111873817).
(3) (Gal)1 (Xyl)1 (Ser)1 <=> (Gal)2 (Xyl)1 (Ser)1. UDP-D-galactose + G00155 <=> UDP + G00156 (R05927, EC 2.4.1.134). Catalysed by galactosylxylosylprotein 3-beta-galactosyltransferase: 111867039.
(4) (Gal)2 (Xyl)1 (Ser)1 <=> (Gal)2 (GlcA)1 (Xyl)1 (Ser)1. UDP-D-glucuronate + G00156 <=> UDP + G00157 (R05928, EC 2.4.1.135). Catalysed by galactosylgalactosylxylosylprotein 3-beta-glucuronosyltransferase 3: GlcAT-I (111865679).

Reaction sequence 34 (genes listed for only part of it)
(1) L-Histidine <=> Urocanate. L-Histidine <=> Urocanate + Ammonia (R01168, EC 4.3.1.3). Catalysed by histidine ammonia-lyase: 111868937.
(2) Urocanate <=> 4-Imidazolone-5-propanoate. 4-Imidazolone-5-propanoate <=> Urocanate + H2O (R02914, EC 4.2.1.49). Catalysed by urocanate hydratase: 111868954.
(3) 4-Imidazolone-5-propanoate <=> N-Formimino-L-glutamate. 4-Imidazolone-5-propanoate + H2O <=> N-Formimino-L-glutamate (R02288, EC 3.5.2.7). Catalysed by imidazolonepropionase: 111865622.
(4) N-Formimino-L-glutamate <=> N-Formyl-L-glutamate. Reaction R02286. No gene is listed for this step.
(5) N-Formyl-L-glutamate <=> L-Glutamate. Reaction R00525. No gene is listed for this step.
- Alternative to steps 4-5: N-Formimino-L-glutamate <=> L-Glutamate. 5-Formiminotetrahydrofolate + L-Glutamate <=> Tetrahydrofolate + N-Formimino-L-glutamate (R02287, EC 2.1.2.5). Catalysed by glutamate formiminotransferase / formiminotetrahydrofolate cyclodeaminase: 111874903.

Reaction sequence 35
(1) Glycine + Lipoylprotein <=> [Protein]-S8-aminomethyldihydrolipoyllysine + CO2 (R03425, EC 1.4.4.2). Catalysed by glycine cleavage system P protein (glycine dehydrogenase): 111872921.
(2) [Protein]-S8-aminomethyldihydrolipoyllysine + Tetrahydrofolate <=> Dihydrolipoylprotein + 5,10-Methylenetetrahydrofolate + Ammonia (R04125, EC 2.1.2.10). Catalysed by glycine cleavage system T protein (aminomethyltransferase): 111861646.
(3) Dihydrolipoylprotein <=> Lipoylprotein. Dihydrolipoylprotein + NAD+ <=> Lipoylprotein + NADH + H+ (R03815, EC 1.8.1.4). Catalysed by dihydrolipoyl dehydrogenase: 111870532.
(4) From the substrate of step 2: Glycine + Tetrahydrofolate <=> Ammonia + 5,10-Methylenetetrahydrofolate. Glycine + Tetrahydrofolate + NAD+ <=> 5,10-Methylenetetrahydrofolate + Ammonia + CO2 + NADH + H+ (R01221, EC 1.4.1.27). Catalysed by glycine cleavage system P protein (glycine dehydrogenase): 111872921; dihydrolipoyl dehydrogenase: 111870532; glycine cleavage system T protein (aminomethyltransferase): 111861646; glycine cleavage system H protein: ppl (111866959).

Reaction sequence 36
(1) D-Galactose <=> alpha-D-Galactose (R10619, EC 5.1.3.3). Catalysed by aldose 1-epimerase: 111867451, 111867452.
(2) alpha-D-Galactose <=> alpha-D-Galactose 1-phosphate. ATP + alpha-D-Galactose <=> ADP + alpha-D-Galactose 1-phosphate (R01092, EC 2.7.1.6). Catalysed by galactokinase: 111875272.
(3) alpha-D-Galactose 1-phosphate + UDP-glucose <=> UDP-alpha-D-galactose + D-Glucose 1-phosphate. UDP-glucose + alpha-D-Galactose 1-phosphate <=> D-Glucose 1-phosphate + UDP-alpha-D-galactose (R00955, EC 2.7.7.12). Catalysed by UDPglucose--hexose-1-phosphate uridylyltransferase: Galt (111864548).
(4) UDP-alpha-D-galactose <=> UDP-glucose. UDP-glucose <=> UDP-alpha-D-galactose (R00291, EC 5.1.3.2). Catalysed by UDP-glucose 4-epimerase: 111863248, Gale (111867525).

Reaction sequence 37
(1) Acetyl-CoA <=> Malonyl-CoA. ATP + Acetyl-CoA + HCO3- <=> ADP + Orthophosphate + Malonyl-CoA (R00742, EC 6.4.1.2). Catalysed by acetyl-CoA carboxylase / biotin carboxylase 1: ACC (111874264).
(2) Malonyl-CoA <=> Malonyl-[acyl-carrier protein]. Malonyl-CoA + Acyl-carrier protein <=> CoA + Malonyl-[acyl-carrier protein] (R01626, EC 2.3.1.39, 2.3.1.85). Catalysed by [acyl-carrier-protein] S-malonyltransferase: beg (111870066); fatty acid synthase, animal type: FASN1, 111868235, 111869163, 111872264, 111872433, 111874236, 111874303.
(3) From the substrate of step 1: Acetyl-CoA <=> Acetyl-[acyl-carrier protein]. Acetyl-CoA + Acyl-carrier protein <=> CoA + Acetyl-[acyl-carrier protein] (R01624, EC 2.3.1.85). Catalysed by fatty acid synthase, animal type: FASN1, 111868235, 111869163, 111872264, 111872433, 111874236, 111874303.
(4) Acetyl-[acyl-carrier protein] + Malonyl-[acyl-carrier protein] <=> Acetoacetyl-[acp]. Reaction R04355 (FASN1, 111868235, 111869163, 111872264, 111872433, 111874236, 111874303, 111871438), as in step 1 of reaction sequence 1.

Reaction sequence 38
(1) sn-Glycerol 3-phosphate <=> 1-Acyl-sn-glycerol 3-phosphate. sn-Glycerol 3-phosphate + Acyl-CoA <=> 1-Acyl-sn-glycerol 3-phosphate + CoA (R00851, EC 2.3.1.15). Catalysed by glycerol-3-phosphate O-acyltransferase 1/2: mino (111862913); glycerol-3-phosphate O-acyltransferase 3/4: Gpat4 (111871380).
(2) 1-Acyl-sn-glycerol 3-phosphate <=> Phosphatidate. Phosphatidate + CoA <=> 1-Acyl-sn-glycerol 3-phosphate + Acyl-CoA (R02241, EC 2.3.1.51). Catalysed by lysophosphatidate acyltransferase: 111864744, Agpat1 (111865299); lysocardiolipin and lysophospholipid acyltransferase: 111863212; lysophospholipid acyltransferase 1/2: oys (111864293); lysophosphatidic acid acyltransferase / lysophosphatidylinositol acyltransferase: 111862564.
(3) Phosphatidate <=> 1,2-Diacyl-sn-glycerol. Phosphatidate + H2O <=> 1,2-Diacyl-sn-glycerol + Orthophosphate (R02239, EC 3.1.3.4). Catalysed by phospholipid phosphatase: 111863269, 111872025, 111875198; phosphatidate phosphatase LPIN: Lpin (111867931).
(4) 1,2-Diacyl-sn-glycerol <=> Triacylglycerol. Triacylglycerol + CoA <=> 1,2-Diacyl-sn-glycerol + Acyl-CoA (R02251, EC 2.3.1.20). Catalysed by diacylglycerol O-acyltransferase 1: mdy (111872160).

Reaction sequence 39
(1) D-Fructose 6-phosphate <=> D-Glucosamine 6-phosphate. L-Glutamine + D-Fructose 6-phosphate <=> L-Glutamate + D-Glucosamine 6-phosphate (R00768, EC 2.6.1.16). Catalysed by glutamine---fructose-6-phosphate transaminase (isomerizing): 111869315.
(2) D-Glucosamine 6-phosphate <=> N-Acetyl-D-glucosamine 6-phosphate. Acetyl-CoA + D-Glucosamine 6-phosphate <=> CoA + N-Acetyl-D-glucosamine 6-phosphate (R02058, EC 2.3.1.4). Catalysed by glucosamine-phosphate N-acetyltransferase: Gnpnat (111863092).
(3) N-Acetyl-D-glucosamine 6-phosphate <=> N-Acetyl-alpha-D-glucosamine 1-phosphate (R08193, EC 5.4.2.3). Catalysed by phosphoacetylglucosamine mutase: nst (111868187).
(4) N-Acetyl-alpha-D-glucosamine 1-phosphate <=> UDP-N-acetyl-alpha-D-glucosamine. UTP + N-Acetyl-alpha-D-glucosamine 1-phosphate <=> Diphosphate + UDP-N-acetyl-alpha-D-glucosamine (R00416, EC 2.7.7.23). Catalysed by UDP-N-acetylglucosamine/UDP-N-acetylgalactosamine diphosphorylase: mmy (111870745).

Reaction sequence 40
(1) L-Ornithine <=> L-Glutamate 5-semialdehyde. L-Ornithine + 2-Oxoglutarate <=> L-Glutamate 5-semialdehyde + L-Glutamate (R00667, EC 2.6.1.13). Catalysed by ornithine--oxo-acid transaminase: Oat (111864616).
(2) L-Glutamate 5-semialdehyde <=> (S)-1-Pyrroline-5-carboxylate. L-Glutamate 5-semialdehyde <=> (S)-1-Pyrroline-5-carboxylate + H2O (R03314). Non-enzymatic.
(3) (S)-1-Pyrroline-5-carboxylate <=> L-Proline. L-Proline + NAD+ <=> (S)-1-Pyrroline-5-carboxylate + NADH + H+ (R01248, EC 1.5.1.2). Catalysed by pyrroline-5-carboxylate reductase: P5cr (111865890), P5cr-2 (111866130). Alternatively: L-Proline + NADP+ <=> (S)-1-Pyrroline-5-carboxylate + NADPH + H+ (R01251, EC 1.5.1.2). Catalysed by pyrroline-5-carboxylate reductase: P5cr, P5cr-2.
(4) L-Proline <=> (S)-1-Pyrroline-5-carboxylate. L-Proline + Quinone <=> (S)-1-Pyrroline-5-carboxylate + Hydroquinone (R01253, EC 1.5.5.2). Catalysed by proline dehydrogenase: slgA (111862837).

Reaction sequence 41
(1) C22970 <=> C22971. C22970 + H2O <=> C22971 + Hexadecanoic acid (R13398, EC 3.-.-.-). Catalysed by GPI inositol-deacylase: 111863122.
(2) C22971 <=> C22963. C22971 + H2O <=> C22963 + Ethanolamine phosphate (R13399, EC 3.1.-.-). Catalysed by ethanolamine phosphate phosphodiesterase: PGAP5 (111869262).
(3) C22963 <=> C22964. C22963 + H2O <=> C22964 + Unsaturated fatty acid (R13394, EC 3.1.1.-). Catalysed by post-GPI attachment to proteins factor 3: PGAP3 (111871868).
(4) C22964 <=> C22965. C22964 + Stearoyl-CoA <=> C22965 + CoA (R13396, EC 2.3.1.-). Catalysed by post-GPI attachment to proteins factor 2: 111862661, 111863241.

Reaction sequence 42
(1) 3-Phospho-D-glycerate <=> 3-Phosphonooxypyruvate. 3-Phospho-D-glycerate + NAD+ <=> 3-Phosphonooxypyruvate + NADH + H+ (R01513, EC 1.1.1.95). Catalysed by D-3-phosphoglycerate dehydrogenase / 2-oxoglutarate reductase: 111864735.
(2) 3-Phosphonooxypyruvate <=> O-Phospho-L-serine. O-Phospho-L-serine + 2-Oxoglutarate <=> 3-Phosphonooxypyruvate + L-Glutamate (R04173, EC 2.6.1.52). Catalysed by phosphoserine aminotransferase: 111861928.
(3) O-Phospho-L-serine <=> L-Serine. O-Phospho-L-serine + H2O <=> L-Serine + Orthophosphate (R00582, EC 3.1.3.3). Catalysed by phosphoserine phosphatase: aay (111862926).

Reaction sequence 43
(1) L-Glutamate <=> 4-Aminobutanoate. L-Glutamate <=> 4-Aminobutanoate + CO2 (R00261, EC 4.1.1.15). Catalysed by glutamate decarboxylase: Gad1 (111866894).
(2) 4-Aminobutanoate <=> Succinate semialdehyde. 4-Aminobutanoate + 2-Oxoglutarate <=> Succinate semialdehyde + L-Glutamate (R01648, EC 2.6.1.19). Catalysed by 4-aminobutyrate aminotransferase / (S)-3-amino-2-methylpropionate transaminase: Gabat (111868317).
(3) Succinate semialdehyde <=> Succinate. Succinate semialdehyde + NAD+ + H2O <=> Succinate + NADH + H+ (R00713, EC 1.2.1.24). Catalysed by succinate-semialdehyde dehydrogenase: Ssadh (111865980).

Reaction sequence 44
(1) Dimethylallyl diphosphate + Isopentenyl diphosphate <=> Geranyl diphosphate. Dimethylallyl diphosphate + Isopentenyl diphosphate <=> Diphosphate + Geranyl diphosphate (R01658, EC 2.5.1.1). Catalysed by farnesyl diphosphate synthase: 111871807, 111871808; geranylgeranyl diphosphate synthase, type III: qm (111870185).
(2) Geranyl diphosphate + Isopentenyl diphosphate <=> trans,trans-Farnesyl diphosphate. Geranyl diphosphate + Isopentenyl diphosphate <=> Diphosphate + trans,trans-Farnesyl diphosphate (R02003, EC 2.5.1.10). Catalysed by farnesyl diphosphate synthase: 111871807, 111871808; geranylgeranyl diphosphate synthase, type III: qm.
(3) trans,trans-Farnesyl diphosphate + Isopentenyl diphosphate <=> Geranylgeranyl diphosphate. trans,trans-Farnesyl diphosphate + Isopentenyl diphosphate <=> Diphosphate + Geranylgeranyl diphosphate (R02061, EC 2.5.1.29). Catalysed by geranylgeranyl diphosphate synthase, type III: qm.

Reaction sequence 45
(1) 1D-myo-Inositol 1,3,4-trisphosphate <=> 1D-myo-Inositol 1,3,4,6-tetrakisphosphate. ATP + 1D-myo-Inositol 1,3,4-trisphosphate <=> ADP + 1D-myo-Inositol 1,3,4,6-tetrakisphosphate (R03429, EC 2.7.1.159). Catalysed by inositol-1,3,4-trisphosphate 5/6-kinase / inositol-tetrakisphosphate 1-kinase: 111872081, 111874476.
(2) 1D-myo-Inositol 1,3,4,6-tetrakisphosphate <=> 1D-myo-Inositol 1,3,4,5,6-pentakisphosphate. ATP + 1D-myo-Inositol 1,3,4,6-tetrakisphosphate <=> ADP + 1D-myo-Inositol 1,3,4,5,6-pentakisphosphate (R03478, EC 2.7.1.140). Catalysed by inositol-polyphosphate multikinase: Ipk2 (111869034).
(3) 1D-myo-Inositol 1,3,4,5,6-pentakisphosphate <=> Phytic acid. Phytic acid + ADP <=> 1D-myo-Inositol 1,3,4,5,6-pentakisphosphate + ATP (R05202, EC 2.7.1.158). Catalysed by inositol-pentakisphosphate 2-kinase: Ipk1 (111862308).

Reaction sequence 46
(1) (Gal)2 (GlcA)1 (Xyl)1 (Ser)1 <=> (Gal)2 (GlcA)1 (GlcNAc)1 (Xyl)1 (Ser)1. UDP-N-acetyl-D-glucosamine + G00157 <=> UDP + G00162 (R05930, EC 2.4.1.223). Catalysed by alpha-1,4-N-acetylglucosaminyltransferase EXTL3: botv (111866806).
(2) (Gal)2 (GlcA)1 (GlcNAc)1 (Xyl)1 (Ser)1 <=> (Gal)2 (GlcA)2 (GlcNAc)1 (Xyl)1 (Ser)1. UDP-D-glucuronate + G00162 <=> UDP + G00163 (R05935, EC 2.4.1.225). Catalysed by glucuronyl/N-acetylglucosaminyl transferase EXT1: ttv (111866884); glucuronyl/N-acetylglucosaminyl transferase EXT2: sotv (111872464).
(3) (Gal)2 (GlcA)2 (GlcNAc)1 (Xyl)1 (Ser)1 <=> (Gal)2 (GlcA)2 (GlcNAc)2 (Xyl)1 (Ser)1. UDP-N-acetyl-D-glucosamine + G00163 <=> UDP + G00164 (R05936, EC 2.4.1.224). Catalysed by alpha-1,4-N-acetylglucosaminyltransferase EXTL3: botv.

Reaction sequence 47
(1) L-Glutamate <=> L-Glutamyl 5-phosphate. ATP + L-Glutamate <=> ADP + L-Glutamyl 5-phosphate (R00239, EC 2.7.2.11). Catalysed by delta-1-pyrroline-5-carboxylate synthetase: P5CS (111871155).
(2) L-Glutamyl 5-phosphate <=> L-Glutamate 5-semialdehyde. L-Glutamate 5-semialdehyde + Orthophosphate + NADP+ <=> L-Glutamyl 5-phosphate + NADPH + H+ (R03313, EC 1.2.1.41). Catalysed by delta-1-pyrroline-5-carboxylate synthetase: P5CS.
(3) L-Glutamate 5-semialdehyde <=> (S)-1-Pyrroline-5-carboxylate. L-Glutamate 5-semialdehyde <=> (S)-1-Pyrroline-5-carboxylate + H2O (R03314). Non-enzymatic.
(4) (S)-1-Pyrroline-5-carboxylate <=> L-Proline. Reaction R01251 (P5cr, P5cr-2), as in step 3 of reaction sequence 40.

Reaction sequence 48
(1) Triacylglycerol <=> 1,2-Diacyl-sn-glycerol. Triacylglycerol + H2O <=> 1,2-Diacyl-sn-glycerol + Fatty acid (R02250, EC 3.1.1.3). Catalysed by pancreatic triacylglycerol lipase: 111871536, 111875732; pancreatic lipase-related protein 1: 111875722; pancreatic lipase-related protein 2: 111872957; pancreatic lipase-related protein 3: 111875720.
(2) 1,2-Diacyl-sn-glycerol <=> 1-Acylglycerol. 1,2-Diacyl-sn-glycerol + H2O <=> 1-Acylglycerol + Fatty acid (R02687, EC 3.1.1.3). Catalysed by pancreatic triacylglycerol lipase: 111871536, 111875732; pancreatic lipase-related protein 1: 111875722; pancreatic lipase-related protein 2: 111872957; pancreatic lipase-related protein 3: 111875720.
(3) 1-Acylglycerol <=> Glycerol. 1-Acylglycerol + H2O <=> Glycerol + Fatty acid (R01351, EC 3.1.1.23). Catalysed by abhydrolase domain-containing protein 16A: 111873029.

Reaction sequence 49
(1) Choline <=> Choline phosphate. ATP + Choline <=> ADP + Choline phosphate (R01021, EC 2.7.1.32). Catalysed by choline/ethanolamine kinase: 111870775, 111875552.
(2) Choline phosphate <=> CDP-choline. CTP + Choline phosphate <=> Diphosphate + CDP-choline (R01890, EC 2.7.7.15). Catalysed by choline-phosphate cytidylyltransferase: 111874604.
(3) CDP-choline <=> Phosphatidylcholine. CDP-choline + 1,2-Diacyl-sn-glycerol <=> CMP + Phosphatidylcholine (R01321, EC 2.7.8.2). Catalysed by choline/ethanolamine phosphotransferase: bbc (111872974).

Reaction sequence 50
(1) Ethanolamine <=> Ethanolamine phosphate. ATP + Ethanolamine <=> ADP + Ethanolamine phosphate (R01468, EC 2.7.1.82). Catalysed by choline/ethanolamine kinase: 111870775, 111875552.
(2) Ethanolamine phosphate <=> CDP-ethanolamine. CTP + Ethanolamine phosphate <=> Diphosphate + CDP-ethanolamine (R02038, EC 2.7.7.14). Catalysed by ethanolamine-phosphate cytidylyltransferase: Pect (111868718).
(3) CDP-ethanolamine <=> Phosphatidylethanolamine. CDP-ethanolamine + 1,2-Diacyl-sn-glycerol <=> CMP + Phosphatidylethanolamine (R02057, EC 2.7.8.1). Catalysed by ethanolaminephosphotransferase: 111872113; choline/ethanolamine phosphotransferase: bbc.

Reaction sequence 51
(1) Octanoyl-[acp] <=> [Glycine cleavage system H]-N6-octanoyl-L-lysine. Octanoyl-[acp] + Glycine cleavage system H <=> [Glycine cleavage system H]-N6-octanoyl-L-lysine + Acyl-carrier protein (R12428, EC 2.3.1.181). Catalysed by lipoyl(octanoyl) transferase 2: Lipt2 (111864493).
(2) [Glycine cleavage system H]-N6-octanoyl-L-lysine <=> Dihydrolipoylprotein. [Glycine cleavage system H]-N6-octanoyl-L-lysine + [Fe-S] cluster scaffold protein carrying a [4Fe-4S]2+ cluster + 2 S-Adenosyl-L-methionine + 2 Reduced [2Fe-2S] ferredoxin + 8 H+ <=> Dihydrolipoylprotein + [Fe-S] cluster scaffold protein + 2 Hydrogen sulfide + 4 Fe2+ + 2 L-Methionine + 2 5'-Deoxyadenosine + 2 Oxidized [2Fe-2S] ferredoxin (R12424, EC 2.8.1.8). Catalysed by lipoyl synthase: Las (111861311).
(3) Dihydrolipoylprotein <=> Enzyme N6-(dihydrolipoyl)lysine. Dihydrolipoylprotein + Lipoyl-carrier protein E2 <=> Glycine cleavage system H + Enzyme N6-(dihydrolipoyl)lysine (R12432, EC 2.3.1.204). Catalysed by lipoyltransferase 1: Lipt1 (111866865).

Reaction sequence 52
(1) 2,22,25-Trideoxyecdysone <=> 2,22-Dideoxyecdysone (R08133, EC 1.14.-.-). Catalysed by ecdysteroid 25-hydroxylase: phtm (111869190).
(2) 2,22-Dideoxyecdysone <=> 2-Deoxyecdysone. 2,22-Dideoxyecdysone + Oxygen + 2 Reduced adrenal ferredoxin + 2 H+ <=> 2-Deoxyecdysone + 2 Oxidized adrenal ferredoxin + H2O (R08134, EC 1.14.15.44). Catalysed by 3-dehydro-2,22-dideoxyecdysone 22-hydroxylase: 111865689.
(3) 2-Deoxyecdysone <=> Ecdysone (R08135, EC 1.14.-.-). Catalysed by ecdysteroid 2-hydroxylase: sad (111874099).
(4) Ecdysone <=> 20-Hydroxyecdysone. Ecdysone + Reduced acceptor + Oxygen <=> 20-Hydroxyecdysone + Acceptor + H2O (R02374, EC 1.14.99.22). Catalysed by ecdysone 20-monooxygenase: shd (111867707).

The pathway described above: Metabolic pathways - Cryptotermes secundus (drywood termite)
KEGG pathway csec01100
